A KEGG organism pathway
Organism: Rhodococcus sp. WB9 (Prokaryotes > Bacteria > Actinomycetota > Rhodococcus)
Projected from a reference pathway through KEGG orthologs, so not all of it need apply to this organism.

Reaction sequence 1:
Step 1: Acetyl-CoA <=> Acetyl phosphate. Acetyl-CoA + Orthophosphate <=> CoA + Acetyl phosphate (R00230, EC 2.3.1.8). Catalysed by phosphate acetyltransferase: FND50_29170.
Step 2: Acetyl phosphate <=> Acetate. ATP + Acetate <=> ADP + Acetyl phosphate (R00315, EC 2.7.2.1). Catalysed by acetate kinase: FND50_29165.

Reaction sequence 2 (genes listed for only part of it):
Step 1: Acetyl-CoA => Pyruvate. 2 Reduced ferredoxin + Acetyl-CoA + CO2 + 2 H+ <=> 2 Oxidized ferredoxin + Pyruvate + CoA (R01196, EC 1.2.7.11). Catalysed by 2-oxoglutarate/2-oxoacid ferredoxin oxidoreductase subunit alpha: FND50_30145; 2-oxoglutarate/2-oxoacid ferredoxin oxidoreductase subunit beta: FND50_30140.
Step 2: Pyruvate => Phosphoenolpyruvate. ATP + Pyruvate + H2O <=> AMP + Phosphoenolpyruvate + Orthophosphate (R00199, EC 2.7.9.2). Catalysed by pyruvate, water dikinase: ppsA (FND50_18860).
Step 3: Phosphoenolpyruvate => Oxaloacetate. Orthophosphate + Oxaloacetate <=> H2O + Phosphoenolpyruvate + CO2 (R00345, EC 4.1.1.31). Catalysed by phosphoenolpyruvate carboxylase: FND50_18005.
  Alternative to steps 2-3: Pyruvate => Oxaloacetate. ATP + Pyruvate + HCO3- <=> ADP + Orthophosphate + Oxaloacetate (R00344, EC 6.4.1.1). Catalysed by pyruvate carboxylase: FND50_15120.
Step 4: Oxaloacetate => (S)-Malate. (S)-Malate + NAD+ <=> Oxaloacetate + NADH + H+ (R00342, EC 1.1.1.37). Catalysed by malate dehydrogenase: FND50_13750.
Step 5: (S)-Malate <=> Fumarate. (S)-Malate <=> Fumarate + H2O (R01082, EC 4.2.1.2). Catalysed by fumarate hydratase, class I: FND50_11825; fumarate hydratase, class II: FND50_11640.
Step 6: Fumarate <=> Succinate. Quinone + Succinate <=> Hydroquinone + Fumarate (R02164, EC 1.3.5.1). Catalysed by succinate dehydrogenase flavoprotein subunit: FND50_13760, FND50_23225; succinate dehydrogenase iron-sulfur subunit: FND50_13755, FND50_23220; succinate dehydrogenase cytochrome b subunit: sdhC (FND50_13770); succinate dehydrogenase membrane anchor subunit: FND50_13765.
Step 7: Succinate => Succinyl-CoA. ATP + Succinate + CoA <=> ADP + Orthophosphate + Succinyl-CoA (R00405, EC 6.2.1.5). Catalysed by succinyl-CoA synthetase alpha subunit: sucD (FND50_10200); succinyl-CoA synthetase beta subunit: sucC (FND50_10195).
Step 8: Succinyl-CoA => 2-Oxoglutarate. 2 Reduced ferredoxin + Succinyl-CoA + CO2 + 2 H+ <=> 2 Oxidized ferredoxin + 2-Oxoglutarate + CoA (R01197, EC 1.2.7.11, 1.2.7.3). Catalysed by 2-oxoglutarate/2-oxoacid ferredoxin oxidoreductase subunit alpha: FND50_30145; 2-oxoglutarate/2-oxoacid ferredoxin oxidoreductase subunit beta: FND50_30140.
Step 9: 2-Oxoglutarate => Isocitrate. Isocitrate + NADP+ <=> 2-Oxoglutarate + CO2 + NADPH + H+ (R00267, EC 1.1.1.42). Catalysed by isocitrate dehydrogenase: FND50_13720, FND50_21545.
Step 10: Isocitrate => cis-Aconitate. Isocitrate <=> cis-Aconitate + H2O (R01900, EC 4.2.1.3). Catalysed by aconitate hydratase A / 2-methylisocitrate dehydratase: acnA (FND50_18245), FND50_30195.
Step 11: cis-Aconitate => Citrate. Citrate <=> cis-Aconitate + H2O (R01325, EC 4.2.1.3). Catalysed by aconitate hydratase A / 2-methylisocitrate dehydratase: acnA, FND50_30195.
Step 12: Citrate => (3S)-Citryl-CoA. Reaction R01322. No gene is listed for this step.
Step 13: (3S)-Citryl-CoA => Oxaloacetate + Acetyl-CoA. Reaction R00354. No gene is listed for this step.

Further reactions:
  Acetyl-CoA => Malonyl-CoA. ATP + Acetyl-CoA + HCO3- <=> ADP + Orthophosphate + Malonyl-CoA (R00742, EC 6.4.1.2). Catalysed by acetyl-CoA carboxylase biotin carboxyl carrier protein: FND50_14265.
  3-Hydroxypropionyl-CoA => Propenoyl-CoA. 3-Hydroxypropionyl-CoA <=> Propenoyl-CoA + H2O (R03045, EC 4.2.1.116). Catalysed by 3-hydroxypropionyl-coenzyme A dehydratase: FND50_21830.
  (S)-Methylmalonyl-CoA => (R)-Methylmalonyl-CoA. (R)-Methylmalonyl-CoA <=> (S)-Methylmalonyl-CoA (R02765, EC 5.1.99.1). Catalysed by methylmalonyl-CoA/ethylmalonyl-CoA epimerase: mce (FND50_25590).
  (R)-Methylmalonyl-CoA <=> Succinyl-CoA (R00833, EC 5.4.99.2). Catalysed by methylmalonyl-CoA mutase: FND50_18350, scpA (FND50_18355).
  2-Methylfumaryl-CoA <=> 3-Methylfumaryl-CoA (R09283, EC 5.4.1.3). Catalysed by 2-methylfumaryl-CoA isomerase: FND50_31990.
  Acetoacetyl-CoA => Acetyl-CoA. 2 Acetyl-CoA <=> CoA + Acetoacetyl-CoA (R00238, EC 2.3.1.9). Catalysed by acetyl-CoA C-acetyltransferase: FND50_01725, FND50_03250, FND50_06265, FND50_08735, FND50_08980, FND50_10780, FND50_11525, FND50_21135, FND50_24670, FND50_25585, FND50_26425, FND50_27540, FND50_30890, FND50_32630, FND50_32835, FND50_32845, FND50_35230, FND50_35610.
  10-Formyltetrahydrofolate => 5,10-Methenyltetrahydrofolate. 5,10-Methenyltetrahydrofolate + H2O <=> 10-Formyltetrahydrofolate + H+ (R01655, EC 3.5.4.9). Catalysed by methylenetetrahydrofolate dehydrogenase (NADP+) / methenyltetrahydrofolate cyclohydrolase: FND50_13700, FND50_27235; methenyltetrahydrofolate cyclohydrolase: FND50_27230.
  5,10-Methenyltetrahydrofolate => 5,10-Methylenetetrahydrofolate. 5,10-Methylenetetrahydrofolate + NADP+ <=> 5,10-Methenyltetrahydrofolate + NADPH (R01220, EC 1.5.1.5). Catalysed by methylenetetrahydrofolate dehydrogenase (NADP+) / methenyltetrahydrofolate cyclohydrolase: FND50_13700, FND50_27235.
  5,10-Methylenetetrahydrofolate => 5-Methyltetrahydrofolate. 5-Methyltetrahydrofolate + NAD+ <=> 5,10-Methylenetetrahydrofolate + NADH + H+ (R07168, EC 1.5.1.54). Catalysed by methylenetetrahydrofolate reductase (NADH): metF (FND50_23500).
  Acetate => Acetyl-CoA. ATP + Acetate + CoA <=> AMP + Diphosphate + Acetyl-CoA (R00235, EC 6.2.1.1). Catalysed by acetyl-CoA synthetase: acs (FND50_03885), FND50_05470, FND50_15440, acsA (FND50_18825), FND50_26405, FND50_32690.

Name of this pathway: Carbon fixation pathways in prokaryotes - Rhodococcus sp. WB9
KEGG pathway rhwb00720
Class: Metabolism > Energy metabolism

Carbon fixation is an important pathway for autotrophs living in various environments. Plants and cyanobacteria fix CO2 as organic compounds using solar energy mainly by the reductive pentose phosphate cycle (also called Calvin cycle, Calvin-Benson cycle, or Calvin-Benson-Bassham cycle). There are, at least, five additional carbon fixation pathways known to exist in autotrophic bacteria and archaea, which differ in reducing compounds, energy source, and oxygen sensitivity of enzymes. (i) The reductive citric acid cycle (Arnon-Buchanan cycle) is found in microaerophiles and anaerobes, such as green sulfur bacteria. In one complete turn of this cycle, four molecules of CO2 are fixed by the enzymes that are sensitive to oxygen, resulting in the production of one molecule of oxaloacetate, which is itself an intermediate of the cycle. (ii) The reductive acetyl-CoA pathway (Wood-Ljungdahl pathway) is found in strictly anaerobic bacteria and archaea (Proteobacteria, Planctomycetes, Spirochaetes, and Euryarchaeota), some of which are methane-forming. A bifunctional enzyme, carbon monoxide dehydrogenase/acetyl-CoA synthase, catalyzes the reactions from CO2 to CO and from CO2 to a methyl group, and then to generate acetyl-CoA. (iii) The 3-hydroxypropionate bicycle is found in some green non-sulphur bacteria of the family Chloroflexaceae. In one complete turn of this bicycle, three molecules of bicarbonate are converted into one molecule of pyruvate. In addition, this bicycle provides the secondary benefit of useful intermediates for biosynthesis: acetyl-CoA, glyoxylate, and succinyl-CoA. (iv) The hydroxypropionate-hydroxybutyrate cycle is found in aerobic Crenarchaeota, Acidianus, Metallosphaera, and Sulfolobales. Some of the intermediates and the carboxylation reactions are the same as in the 3-hydroxypropionate bicycle. One complete turn of this cycle generates two molecules of acetyl-CoA, one of which is reutilized in the the cycle and the other is removed for cell material biosynthesis. (v) The dicarboxylate-hydroxybutyrate cycle was named after its intermediates: succinate (a kind of dicarboxylate) and hydroxybutyrate. This cycle has been found only in Ignicoccus hospitals, a strictly anaerobic hyperthermophilic archaea. Recent genome study suggests that this cycle may exist in Desulfurococcales (to which Ignicoccus belongs) and Thermoproteales (a taxon close to the origin of archaea). The first half of the cycle, from acetyl-CoA to succinate-CoA, corresponds to the reductive citric acid cycle and the latter half of the cycle, from succinate-CoA to two molecules of acetyl-CoA, corresponds to the hydroxypropionate-hydroxybutyrate cycle.

Modules complete in this genome:
  Phosphate acetyltransferase-acetate kinase pathway, acetyl-CoA => acetate (M00579)
